One subsystem of 272563.120.PATRIC.KEGGprot.bhi (csbl/cdifficile_diet_interactions), a genome-scale metabolic model of an organism or community that the file does not name: 4 reactions and 1 gene.
The model file names no subsystems; reactions are grouped by the subsystem or pathway that their identifiers have in BiGG, VMH, KEGG or MetaCyc, so a group may be only a fragment of its pathway.

- Limonene + NADPH + O2 + H+ -> (-)-trans-Carveol + H2O + NADP in the cytosol. (-)-Limonene,NADPH:oxygen oxidoreductase (6-hydroxylating) (EC 1.14.13.48), encoded by ag:AAC25032.
- NADP + (-)-trans-Carveol <-> Carvol + NADPH + H+ in the cytosol. Carveol Dehydrogenase (EC 1.1.1.243), encoded by ag:AAC25032.
- NADPH + O2 + H+ + Limonene -> Perillyl alcohol + H2O + NADP in the cytosol. (-)-Limonene,NADPH:oxygen oxidoreductase (7-hydroxylating) (EC 1.14.13.49), encoded by ag:AAC25032.
- H2O + Geranyldiphosphate <-> Fenchyl alcohol + PPi + H+ in the cytosol. Geranyl-Diphosphate Diphosphate-Lyase [Cyclizing, (-)-Endo-Fenchol-Forming] (EC 4.2.3.10), no gene assigned.

Subsystem: Monoterpenoid biosynthesis